Phenylalanine metabolism in Escherichia coli
Subsystem of Escherichia_coli_MODEL (pavan-kumar-s/community_modelling), a genome-scale metabolic model of Escherichia coli. It holds 5 reactions and 16 genes.
The model file names no subsystems; reactions are grouped by the subsystem or pathway that their identifiers have in BiGG, VMH, KEGG or MetaCyc, so a group may be only a fragment of its pathway.

1. acetaldehyde:NAD+ oxidoreductase (CoA-acetylating) (rxn00171_c0), EC 1.2.1.10
   NAD + CoA + Acetaldehyde ⇌ NADH + Acetyl-CoA + H+  (cytosol)
   Genes: (Escherichia_coli.CDS.2541 and Escherichia_coli.CDS.3764 and Escherichia_coli.CDS.76 and Escherichia_coli.CDS.3022 and Escherichia_coli.CDS.4300 and Escherichia_coli.CDS.2225 and Escherichia_coli.CDS.3464) or (Escherichia_coli.CDS.4300 and Escherichia_coli.CDS.1054)

2. 2-phenylacetamide amidohydrolase (rxn01843_c0), EC 3.5.1.4
   H2O + H+ + 2-Phenylacetamide ⇌ NH3 + PACT  (cytosol)
   Genes: Escherichia_coli.CDS.3386

3. (S)-3-hydroxyacyl-CoA:NAD+ oxidoreductase (rxn04750_c0), EC 1.1.1.157, 1.1.1.35
   NAD + 4 H+ + (3S)-3-Hydroxyadipyl-CoA ⇌ NADH + 3-Oxoadipyl-CoA  (cytosol)
   Genes: Escherichia_coli.CDS.971 and Escherichia_coli.CDS.2507

4. L-Phenylalanine:2-oxoglutarate aminotransferase (rxn00493_c0), EC 2.6.1.9, 2.6.1.57, 2.6.1.58, 2.6.1.5, 2.6.1.1
   2-Oxoglutarate + L-Phenylalanine ⇌ L-Glutamate + Phenylpyruvate  (cytosol)
   Genes: Escherichia_coli.CDS.2727 or Escherichia_coli.CDS.630 or (Escherichia_coli.CDS.3883 and Escherichia_coli.CDS.1228)

5. Phenylpyruvate:oxygen oxidoreductase (hydroxylating,decarboxylating) (rxn00999_c0), EC 1.13.11.27
   O2 + Phenylpyruvate → CO2 + 2-Hydroxyphenylacetate  (cytosol)
   Genes: Escherichia_coli.CDS.2959